Propanoate metabolism in Eisenbergiella tayi
Subsystem of 1432052.0 (lanl/friendlyNets), a genome-scale metabolic model of Eisenbergiella tayi. It holds 7 reactions and 24 genes.
The model file names no subsystems; reactions are grouped by the subsystem or pathway that their identifiers have in BiGG, VMH, KEGG or MetaCyc, so a group may be only a fragment of its pathway.

- H+ + D-methylmalonyl-CoA => CO2 + Propionyl-CoA in the cytosol. (S)-methylmalonyl-CoA carboxy-lyase (propanoyl-CoA-forming) (EC 4.1.1.41, 4.1.1.94, 7.2.4.3), encoded by BLA28_RS17545 or BLA28_RS17540 or WP_069154302.1.
- CoA + 2-Oxobutyrate <=> Formate + Propionyl-CoA in the cytosol. propanoyl-CoA:formate C-propanoyltransferase (EC 2.3.1.-, 2.3.1.54), encoded by WP_069408764.1 or WP_069410593.1 or BLA28_RS30935 or pflB or WP_069410302.1 or grcA3 or WP_069153533.1 or WP_069411191.1 or WP_069408754.1.
- Phosphate + Propionyl-CoA <=> Propionyl phosphate + CoA in the cytosol. propanoyl-CoA:phosphate propanoyltransferase (EC 2.3.1.-, 2.3.1.222, 2.3.1.8), encoded by pta.
- Glycerone-phosphate => 2-Oxopropanal + Phosphate in the cytosol. glycerone-phosphate phosphate-lyase (methylglyoxal-forming) (EC 4.2.3.3), encoded by WP_025482310.1 or BLA28_RS27305.
- NADPH + H+ + 2-Oxopropanal <=> Acetol + NADP in the cytosol. aldose reductase (methylglyoxal) (EC 1.1.1.-), encoded by WP_069410414.1 or WP_069410670.1.
- 1,2-Propanediol + NAD <=> L-Lactaldehyde + NADH + H+ in the cytosol. Propane-1,2-diol:NAD+ oxidoreductase (EC 1.1.1.77), encoded by WP_081336478.1.
- Propanal + NADH + H+ <=> Optal + NAD in the cytosol. Propane-1,3-diol:NAD+ 1-oxidoreductase (EC 1.1.1.1, 1.1.1.202), encoded by WP_069410059.1 or WP_069409801.1 or WP_069155256.1 or WP_159463970.1 or WP_069410060.1 or WP_270560808.1.